Reactions with no subsystem in an organism or community that the file does not name (part 3 of 3)
Subsystem of output_pathwaytools_HS (PaulineGHG/aucomana), a genome-scale metabolic model of an organism or community that the file does not name. It holds 569 reactions and 540 genes.

389. aldehyde ferredoxin oxidoreductase
   1-propanal + H2O + 2 an oxidized ferredoxin [iron-sulfur] cluster → 2 a reduced ferredoxin [iron-sulfur] cluster + propanoate + 3 H+  (cytosol)
   Genes: EcHS_A1754

390. aldehyde ferredoxin oxidoreductase
   glutaraldehyde + H2O + 2 an oxidized ferredoxin [iron-sulfur] cluster → glutarate semialdehyde + 2 a reduced ferredoxin [iron-sulfur] cluster + 3 H+  (cytosol)
   Genes: EcHS_A1754

391. lipopolysaccharide 1,3-galactosyltransferase
   UDP-α-D-galactose + galactosyl-(1→6)-glucosyl-(1→3)-(heptosyl)3-Kdo2-lipid A-bisphosphate → galactosyl-(1→3)-[galactosyl-(1→6)]-glucosyl-(1→3)-(heptosyl)3-Kdo2-lipid A-bisphosphate + UDP + H+  (cytosol)
   Genes: EcHS_A3838

392. RXN-22285
   hydrogen selenide ⇌ selenide + 2 H+  (cytosol)

393. RXN-22287
   hydrosulfide ⇌ S2- + H+  (cytosol)

394. multidrug ABC transporter, permease/ATP-binding protein
   ATP [cytosol] + a penicillin [cytosol] + H2O [cytosol] → ADP [cytosol] + a penicillin [extracellular] + phosphate [cytosol] + H+ [cytosol]
   Genes: (EcHS_A0526) or (EcHS_A0525)

395. multidrug resistance, ATP-binding protein mdlA
   ATP [cytosol] + a macrolide antibiotic [cytosol] + H2O [cytosol] → ADP [cytosol] + a macrolide antibiotic [extracellular] + phosphate [cytosol] + H+ [cytosol]
   Genes: (EcHS_A0526) or (EcHS_A0525)

396. RXN-22388
   dihydrogen phosphate ⇌ phosphate + H+  (cytosol)

397. hydroxyacylglutathione hydrolase
   S-(2-hydroxyacyl)glutathione + H2O → glutathione + a 2-hydroxy carboxylate + H+  (cytosol)
   Genes: EcHS_A0216

398. histidinol dehydrogenase
   histidinol + H2O + 2 NAD+ → L-histidine + 2 NADH + 3 H+  (cytosol)
   Genes: EcHS_A2159

399. tartrate dehydrogenase/decarboxylase
   meso-tartrate + NAD+ ⇌ H+ + 2-hydroxy-3-oxosuccinate + NADH  (cytosol)
   Genes: EcHS_A1888

400. tartrate dehydrogenase/decarboxylase
   NAD+ + L-tartrate ⇌ H+ + NADH + 2-hydroxy-3-oxosuccinate  (cytosol)
   Genes: EcHS_A1888

401. 4-alpha-glucanotransferase
   an α-limit dextrin ⇌ a α-limit dextrin with short branches  (cytosol)
   Genes: EcHS_A3614

402. chaperonin GroS
   an unfolded protein + ATP + H2O → a protein + ADP + phosphate + H+  (cytosol)
   Genes: (EcHS_A3597) or (EcHS_A4384) or (EcHS_A4383)

403. C-terminal processing peptidase
   a protein + H2O → 2 a peptide + 2 H+  (cytosol)
   Genes: EcHS_A1921

404. protease Do
   H2O + a protein → 2 a peptide + 2 H+  (cytosol)
   Genes: EcHS_A0165

405. ATP-dependent protease La
   a protein + H2O → 2 a peptide + 2 H+  (cytosol)
   Genes: EcHS_A0516

406. outer membrane protein A
   H2O + a protein → 2 a peptide  (cytosol)
   Genes: EcHS_A1066

407. ATP-dependent Clp protease ATP-binding subunit ClpA
   a protein + ATP + 2 H2O → 2 a peptide + ADP + phosphate + 3 H+  (cytosol)
   Genes: (EcHS_A0986) or (EcHS_A0515) or (EcHS_A0514)

408. protease III
   a protein + H2O → 2 a peptide + 2 H+  (cytosol)
   Genes: EcHS_A2967

409. heat shock protein HslVU, ATPase subunit HslU
   H2O + a protein → 2 a peptide + 2 H+  (cytosol)
   Genes: EcHS_A4163

410. tRNA-specific adenosine deaminase
   H+ + an adenosine34 in [tRNAArg2] + H2O → an inosine34 in [tRNAArg2] + ammonium  (cytosol)
   Genes: EcHS_A2712

411. lipoate--GcvH protein ligase
   [glycine cleavage system lipoyl-carrier protein]-L-lysine + ATP + (R)-lipoate → AMP + diphosphate + a [glycine-cleavage complex H protein] N6-[(R)-lipoyl]-L-lysine + H+  (cytosol)
   Genes: EcHS_A4621

412. ribosomal large subunit L3 protein glutamine methyltransferase
   S-adenosyl-L-methionine + a [ribosomal protein L3]-L-glutamine → a [ribosomal protein L3]-N5-methyl-L-glutamine + S-adenosyl-L-homocysteine + H+  (cytosol)
   Genes: EcHS_A2482

413. dihydrouridine synthase
   a uridine in tRNA + NADPH + H+ → a 5,6-dihydrouridine in tRNA + NADP+  (cytosol)
   Genes: (EcHS_A2274) or (EcHS_A3453) or (EcHS_A4290)

414. non-canonical purine NTP pyrophosphatase, RdgB/HAM1 family
   dITP + H2O → H+ + dIMP + diphosphate  (cytosol)
   Genes: EcHS_A3114

415. non-canonical purine NTP pyrophosphatase, RdgB/HAM1 family
   XTP + H2O → H+ + XMP + diphosphate  (cytosol)
   Genes: EcHS_A3114

416. GMP synthase (glutamine-hydrolyzing)
   XMP + ammonium + ATP → GMP + AMP + diphosphate + 2 H+  (cytosol)
   Genes: EcHS_A2658

417. guanosine monophosphate reductase
   GMP + NADPH + 2 H+ → NADP+ + IMP + ammonium  (cytosol)
   Genes: EcHS_A0109

418. enterobactin hydrolase
   enterobactin + 3 H2O → 3 H+ + 3 N-(2,3-dihydroxybenzoyl)-L-serine  (cytosol)
   Genes: EcHS_A0634

419. tRNA 2-selenouridine synthase
   selenophosphate + a 5-[(methylamino)methyl]-2-thiouridine34 in tRNA + geranyl diphosphate + H2O → a 5-methylaminomethyl-2-selenouridine34 in tRNA + (2E)-3,7-dimethylocta-2,6-diene-1-thiol + diphosphate + phosphate  (cytosol)
   Genes: EcHS_A0577

420. trans-aconitate 2-methyltransferase
   S-adenosyl-L-methionine + trans-aconitate → (E)-3-(methoxycarbonyl)pent-2-enedioate + S-adenosyl-L-homocysteine  (cytosol)
   Genes: EcHS_A1601

421. uracil-DNA glycosylase
   a uracil in DNA + H2O → an apyrimidinic site in DNA + uracil  (cytosol)
   Genes: EcHS_A2737

422. exodeoxyribonuclease V
   a double stranded DNA + H2O → a 5'-phosphooligonucleotide  (cytosol)
   Genes: (EcHS_A2968) or (EcHS_A2966) or (EcHS_A2965)

423. DNA repair protein RecO
   an unstable RecA filament-DNA complex → a stabilized RecA filament-DNA complex  (cytosol)
   Genes: EcHS_A2720

424. excinuclease ABC, A subunit
   DNA with lesion + H2O → DNA without lesion  (cytosol)
   Genes: (EcHS_A2011) or (EcHS_A4300) or (EcHS_A0833) or (EcHS_A1823)

425. A/G-specific adenine glycosylase
   DNA with adenine:7,8-dihydro-8-oxoguanine mismatch + H2O → an apurinic site within DNA + adenine  (cytosol)
   Genes: EcHS_A3122

426. N-methyl-L-tryptophan oxidase
   dioxygen + H2O + N-methyl-L-tryptophan → hydrogen peroxide + formaldehyde + L-tryptophan  (cytosol)
   Genes: EcHS_A1182

427. NADH oxidoreductase hcr
   an oxidized hybrid-cluster protein + NADH → a reduced hybrid-cluster protein + NAD+  (cytosol)
   Genes: EcHS_A0976

428. beta-aspartyl peptidase
   β-aspartyl dipeptide + H2O → L-aspartate + a proteinogenic amino acid  (cytosol)
   Genes: EcHS_A4556

429. penicillin-binding protein 7
   peptidoglycan D-alanyl-DAP crosslink + H2O → peptidoglycan tetrapeptide, glycan chain 1 + peptidoglycan tetrapeptide, glycan chain 2  (cytosol)
   Genes: EcHS_A2269

430. purine nucleoside phosphoramidase
   GMP-N-ε-(N-α-acetyl lysine methyl ester) 5'-phosphoramidate + H2O → GMP + N-α-acetyl lysine methyl ester  (cytosol)
   Genes: EcHS_A1226

431. replicative DNA helicase homolog
   ATP + H2O + a supercoiled duplex DNA → ADP + phosphate + 2 a single stranded DNA  (cytosol)
   Genes: (EcHS_A4292) or (EcHS_A0151) or (EcHS_A0293) or (EcHS_A2322) or (EcHS_A1496) or (EcHS_A1071) or (EcHS_A0853)

432. NADH pyrophosphatase
   NADH + H2O → AMP + reduced β-nicotinamide D-ribonucleotide + 2 H+  (cytosol)
   Genes: EcHS_A4230

433. alpha-xylosidase
   xylan + H2O → α-D-xylopyranose  (cytosol)
   Genes: EcHS_A3867

434. aminopeptidase YpdF
   an aminopeptidase substrate + H2O → a peptide + a proteinogenic amino acid + 2 H+  (cytosol)
   Genes: EcHS_A2522

435. lipopolysaccharide heptosyltransferase I
   α-Kdo-(2->4)-α-Kdo-(2->6)-lipid IVA (E. coli) + ADP-L-glycero-β-D-manno-heptose → H+ + heptosyl-Kdo2-lipid IVA + ADP  (cytosol)
   Genes: EcHS_A3832

436. 2'-5' RNA ligase
   a 5'-half-tRNA molecule with a 2',3'-cyclic phosphate end + a 3'-half-tRNA molecule with a 5'-OH end ⇌ a ligated tRNA with a 2'-5' linkage  (cytosol)
   Genes: EcHS_A0150

437. N-ethylmaleimide reductase
   N-ethylmaleimide + NADPH + H+ → N-ethylsuccinimide + NADP+  (cytosol)
   Genes: EcHS_A1727

438. putative transposase, YhgA
   an insertion sequence element IS30 ⇌ an insertion sequence IS30 with integrated transposon  (cytosol)
   Genes: EcHS_A3608

439. DNA-3-methyladenine glycosylase I
   an N3-methyladenine in DNA + H2O → an apurinic site within DNA + 3-methyladenine  (cytosol)
   Genes: EcHS_A3749

440. lytic murein transglycosylase B
   a peptidoglycan dimer (generic) → a lipid II + GlcNAc-1,6-anhydro-MurNAc-pentapeptide  (cytosol)
   Genes: (EcHS_A2837) or (EcHS_A3124) or (EcHS_A0215) or (EcHS_A1295)

441. D-alanyl-D-alanine carboxypeptidase/D-alanyl-D-alanine-endopeptidase
   a lipid II + H2O → a N-acetylglucosamine--N-acetylmuramyl-(tetrapeptide) pyrophosphoryl-undecaprenol + D-alanine  (cytosol)
   Genes: (EcHS_A0900) or (EcHS_A2148) or (EcHS_A3374)

442. peptidoglycan synthetase FtsI
   a peptidoglycan + a lipid II → a peptidoglycan + di-trans,octa-cis-undecaprenyl diphosphate  (cytosol)
   Genes: (EcHS_A0090) or (EcHS_A0152)

443. phage lysozyme
   a peptidoglycan + H2O → a N-acetylmuramoyl-pentapeptide-diphosphoundecaprenol + N-Acetyl-D-glucosamine  (cytosol)
   Genes: (EcHS_A0931) or (EcHS_A0304) or (EcHS_A3533) or (EcHS_A1644) or (EcHS_A1204)

444. biofilm PGA synthesis N-glycosyltransferase PgaC
   UDP-N-acetyl-α-D-glucosamine + N-Acetyl-D-glucosamine → poly-β-1,6-N-acetyl-D-glucosamine + UDP  (cytosol)
   Genes: EcHS_A1137

445. biofilm PGA synthesis N-glycosyltransferase PgaC
   poly-β-1,6-N-acetyl-D-glucosamine [cytosol] → poly-β-1,6-N-acetyl-D-glucosamine [extracellular]
   Genes: EcHS_A1137

446. N-acetylmuramoyl-L-alanine amidase
   a peptidoglycan + H2O → ditrans,octacis-undecaprenyldiphospho-N-acetyl-(N-acetylglucosaminyl)muramate + a peptidoglycan pentapeptide  (cytosol)
   Genes: (EcHS_A4411) or (EcHS_A2963) or (EcHS_A0114) or (EcHS_A2572) or (EcHS_A0971)

447. peptidase B
   a PepB aminopeptidase substrate + H2O → a proteinogenic amino acid + a peptide  (cytosol)
   Genes: EcHS_A2674

448. serine hydroxymethyltransferase
   DL-allothreonine → acetaldehyde + glycine  (cytosol)
   Genes: EcHS_A2704

449. diguanylate cyclase
   2 GTP → cyclic di-3',5'-guanylate + 2 diphosphate  (cytosol)
   Genes: (EcHS_A1143) or (EcHS_A1871) or (EcHS_A3732) or (EcHS_A1575) or (EcHS_A1880) or (EcHS_A0892) or (EcHS_A1872) or (EcHS_A0453) or (EcHS_A1625) or (EcHS_A1604) or (EcHS_A2532)

450. heme-regulated cyclic AMP phosphodiesterase
   cyclic di-3',5'-guanylate + H2O → H+ + 5'-phosphoguanylyl(3'→5')guanosine  (cytosol)
   Genes: EcHS_A1574

451. FMN-dependent NADH-azoreductase
   2 H+ + methyl red + 2 NADH → anthranilate + N,N-dimethyl-1,4-phenylenediamine + 2 NAD+  (cytosol)
   Genes: EcHS_A1495

452. ribosomal protein L11 methyltransferase
   S-adenosyl-L-methionine + a non-methylated ribosomal protein L11 → a methylated ribosomal protein L11 + S-adenosyl-L-homocysteine  (cytosol)
   Genes: EcHS_A3451

453. ribosome small subunit-dependent GTPase A
   GTP + H2O → H+ + GDP + phosphate  (cytosol)
   Genes: (EcHS_A2864) or (EcHS_A2138) or (EcHS_A4404)

454. biotin sulfoxide reductase
   d-biotin d-sulfoxide + a reduced thioredoxin → biotin + an oxidized thioredoxin + H2O  (cytosol)
   Genes: EcHS_A3752

455. bifunctional protein BirA
   biotin + ATP + H+ → biotinyl-5'-adenylate + diphosphate  (cytosol)
   Genes: EcHS_A4207

456. bifunctional protein BirA
   a [biotin carboxyl-carrier protein]-L-lysine + biotinyl-5'-adenylate → a [biotin carboxyl-carrier protein]-N6-biotinyl-L-lysine + AMP + 2 H+  (cytosol)
   Genes: EcHS_A4207

457. phage shock protein E
   a sulfurated + hydrogen cyanide → an unsulfurated + thiocyanate + H+  (cytosol)
   Genes: (EcHS_A1178) or (EcHS_A3622) or (EcHS_A3823) or (EcHS_A1423)

458. RXN-18232
   thiocyanate ⇌ isothiocyanate  (cytosol)

459. non-canonical purine NTP pyrophosphatase, RdgB/HAM1 family
   ITP + H2O → IMP + diphosphate + H+  (cytosol)
   Genes: EcHS_A3114

460. ribosomal RNA small subunit methyltransferase C
   S-adenosyl-L-methionine + a guanine966 in 16S rRNA → S-adenosyl-L-homocysteine + an N2-methylguanine966 in 16S rRNA + H+  (cytosol)
   Genes: EcHS_A4605

461. ribonuclease E
   RNase E mRNA processing substrate + H2O → RNase E processing product mRNA + an mRNA fragment  (cytosol)
   Genes: EcHS_A1207

462. ribonuclease E
   a 9S rRNA + 2 H2O → a 5S rRNA + 2 an rRNA fragment  (cytosol)
   Genes: EcHS_A1207

463. ribonuclease G
   RNase G degradation substrate mRNA + H2O → 2 an mRNA fragment  (cytosol)
   Genes: (EcHS_A1207) or (EcHS_A3436)

464. exoribonuclease II
   RNase II poly-A substrate mRNA + H2O → RNase II substrate with no poly-A tail + AMP  (cytosol)
   Genes: EcHS_A1399

465. exoribonuclease II
   mutated tRNA + H2O → a nucleoside 5'-monophosphate  (cytosol)
   Genes: EcHS_A1399

466. alkanesulfonate monooxygenase, FMNH(2)-dependent
   1-butanesulfonate + dioxygen + FMNH2 → 1-butanal + sulfite + H2O + FMN + 2 H+  (cytosol)
   Genes: EcHS_A1044

467. aldehyde ferredoxin oxidoreductase
   1-butanal + 2 an oxidized ferredoxin [iron-sulfur] cluster + H2O → butanoate + 3 H+ + 2 a reduced ferredoxin [iron-sulfur] cluster  (cytosol)
   Genes: EcHS_A1754

468. RXN-9562
   norfuraneol + 1-butanal → (2E)-2-butylidene-4-hydroxy-5-methyl-3(2H)-furanone + H2O  (cytosol)

469. putative 6-phospho-beta-glucosidase BglA
   methyl β-D-glucoside 6-phosphate + H2O → β-D-glucose 6-phosphate + methanol  (cytosol)
   Genes: (EcHS_A3060) or (EcHS_A2852) or (EcHS_A3935) or (EcHS_A1816) or (EcHS_A1615)

470. ribosomal RNA large subunit methyltransferase J
   S-adenosyl-L-methionine + adenine2030 in 23S rRNA → an N6-methyladenine2030 in 23S rRNA + S-adenosyl-L-homocysteine + H+  (cytosol)
   Genes: EcHS_A3371

471. UDP-N-acetylmuramate:L-alanyl-gamma-D-glutamyl- meso-diaminopimelate ligase
   UDP-N-acetyl-α-D-muramate + L-alanyl-γ-D-glutamyl-meso-2,6-diaminopimeloyl-D-alanine + ATP → UDP-N-acetylmuramoyl-L-alanyl-γ-D-glutamyl-meso-2,6-diaminopimeloyl-D-alanine + ADP + phosphate + H+  (cytosol)
   Genes: EcHS_A4486

472. ribonuclease R
   RNase R degradation substrate RNA + H2O → a nucleoside 5'-monophosphate + a diribonucleotide  (cytosol)
   Genes: EcHS_A4422

473. CTP pyrophosphohydrolase
   ppGpp + 2 H2O → pGp + 2 phosphate + 2 H+  (cytosol)
   Genes: EcHS_A1843

474. cyclopropane-fatty-acyl-phospholipid synthase
   S-adenosyl-L-methionine + a [phospholipid]-palmitoleate → a [phospholipid]-8-(2-hexylcyclopropyl)octanoate + S-adenosyl-L-homocysteine + H+  (cytosol)
   Genes: EcHS_A1741

475. dethiobiotin synthase
   (7R,8S)-diaminononanoate + CO2 → (7R,8S)-8-amino-7-(carboxyamino)nonanoate + 2 H+  (cytosol)
   Genes: (EcHS_A1667) or (EcHS_A0832)

476. sugar phosphatase SupH
   a sugar phosphate + H2O → a sugar + phosphate  (cytosol)
   Genes: (EcHS_A0880) or (EcHS_A2442)

477. tartrate dehydrogenase/decarboxylase
   L-tartrate + H+ ⇌ D-glycerate + CO2  (cytosol)
   Genes: EcHS_A1888

478. copper-exporting ATPase
   Cu2+ [cytosol] + ATP [cytosol] + H2O [cytosol] → Cu2+ [extracellular] + ADP [cytosol] + phosphate [cytosol] + H+ [cytosol]
   Genes: EcHS_A0563

479. K+-transporting ATPase
   ATP [cytosol] + H2O [cytosol] + K+ [extracellular] → ADP [cytosol] + phosphate [cytosol] + H+ [cytosol] + K+ [cytosol]
   Genes: (EcHS_A0744) or (EcHS_A0743) or (EcHS_A0745) or (EcHS_A0746)

480. phosphonate ABC transporter, ATP-binding protein
   ATP [cytosol] + an (aminoalkyl)phosphonate [extracellular] + H2O [cytosol] → ADP [cytosol] + an (aminoalkyl)phosphonate [cytosol] + phosphate [cytosol] + H+ [cytosol]
   Genes: EcHS_A4346

481. magnesium-translocating P-type ATPase
   ATP [cytosol] + Mg2+ [extracellular] + H2O [cytosol] → ADP [cytosol] + Mg2+ [cytosol] + phosphate [cytosol] + H+ [cytosol]
   Genes: EcHS_A4497

482. vitamin B12 import ATP-binding protein BtuD
   ATP [cytosol] + H2O [cytosol] + cob(I)inamide [extracellular] → cob(I)inamide [cytosol] + ADP [cytosol] + phosphate [cytosol] + H+ [cytosol]
   Genes: EcHS_A1789

483. ribose ABC transporter
   D-ribose [extracellular] + ATP [cytosol] + H2O [cytosol] → D-ribose [cytosol] + ADP [cytosol] + phosphate [cytosol] + H+ [cytosol]
   Genes: (EcHS_A1995) or (EcHS_A2283) or (EcHS_A1997) or (EcHS_A1996)

484. D-galactofuranose ABC transporter
   D-galactofuranose [extracellular] + ATP [cytosol] + H2O [cytosol] → D-galactofuranose [cytosol] + ADP [cytosol] + phosphate [cytosol] + H+ [cytosol]
   Genes: (EcHS_A1995) or (EcHS_A2283) or (EcHS_A1997) or (EcHS_A1996)

485. D-galactose ABC transporter
   D-galactose [extracellular] + ATP [cytosol] + H2O [cytosol] → D-galactose [cytosol] + ADP [cytosol] + phosphate [cytosol] + H+ [cytosol]
   Genes: (EcHS_A1995) or (EcHS_A2283) or (EcHS_A1997) or (EcHS_A1996)

486. multidrug ABC transporter, permease/ATP-binding protein
   ATP [cytosol] + cefoperazone [cytosol] + H2O [cytosol] → ADP [cytosol] + cefoperazone [extracellular] + phosphate [cytosol] + H+ [cytosol]
   Genes: (EcHS_A0526) or (EcHS_A0525)

487. G protein coupled Fe2+ transport
   Fe2+ [extracellular] + GTP [cytosol] + H2O [cytosol] → Fe2+ [cytosol] + GDP [cytosol] + phosphate [cytosol] + H+ [cytosol]
   Genes: EcHS_A3606

488. bacterioferritin
   4 Fe2+ + 4 H+ + dioxygen → 4 Fe3+ + 2 H2O  (cytosol)
   Genes: (EcHS_A3530) or (EcHS_A2003)

489. RXN-20002
   enterobactin + Fe3+ → iron(III)-enterobactin complex + 6 H+  (cytosol)

490. autoinducer-2 ABC transporter, ATP-binding protein LsrA
   (2R,4S)-2-methyl-2,3,3,4-tetrahydroxytetrahydrofuran [extracellular] + ATP [cytosol] + H2O [cytosol] → (2R,4S)-2-methyl-2,3,3,4-tetrahydroxytetrahydrofuran [cytosol] + ADP [cytosol] + phosphate [cytosol] + H+ [cytosol]
   Genes: EcHS_A1595

491. galactose ABC transporter, ATP-binding protein
   α-D-galactofuranose [extracellular] + ATP [cytosol] + H2O [cytosol] → α-D-galactofuranose [cytosol] + phosphate [cytosol] + ADP [cytosol] + H+ [cytosol]
   Genes: (EcHS_A1995) or (EcHS_A2283) or (EcHS_A1997) or (EcHS_A1996)

492. galactose ABC transporter, ATP-binding protein
   β-D-galactofuranose [extracellular] + ATP [cytosol] + H2O [cytosol] → β-D-galactofuranose [cytosol] + ADP [cytosol] + phosphate [cytosol] + H+ [cytosol]
   Genes: (EcHS_A1995) or (EcHS_A2283) or (EcHS_A1997) or (EcHS_A1996)

493. maltose/maltodextrin ABC transporter, ATP-binding protein MalK
   maltotriose [extracellular] + ATP [cytosol] + H2O [cytosol] → ADP [cytosol] + phosphate [cytosol] + maltotriose [cytosol] + H+ [cytosol]
   Genes: EcHS_A4275

494. maltose/maltodextrin ABC transporter, ATP-binding protein MalK
   maltotetraose [extracellular] + ATP [cytosol] + H2O [cytosol] → ADP [cytosol] + maltotetraose [cytosol] + phosphate [cytosol] + H+ [cytosol]
   Genes: EcHS_A4275

495. tRNA (guanine-N(7)-)-methyltransferase
   S-adenosyl-L-methionine + a guanine46 in tRNA → an N7-methylguanine46 in tRNA + S-adenosyl-L-homocysteine  (cytosol)
   Genes: EcHS_A3121

496. tRNA pseudouridine synthase D
   a uridine38-40 in tRNA → a pseudouridine38-40 in tRNA  (cytosol)
   Genes: (EcHS_A0062) or (EcHS_A3358) or (EcHS_A2935) or (EcHS_A2883) or (EcHS_A2469)

497. tRNA (uracil-5-)-methyltransferase
   S-adenosyl-L-methionine + a uracil54 in tRNA → a 5-methyluracil54 in tRNA + S-adenosyl-L-homocysteine + H+  (cytosol)
   Genes: EcHS_A4199

498. UDP-sugar hydrolase/5'-nucleotidase
   a UDP-sugar + H2O → UMP + an α-D-aldose 1-phosphate + 2 H+  (cytosol)
   Genes: EcHS_A0557

499. GTP:uridine 5'-phosphotransferase
   uridine + GTP → H+ + UMP + GDP  (cytosol)
   Genes: EcHS_A2206

500. trimethylamine-N-oxide reductase
   trimethylamine N-oxide + 2 a reduced c-type cytochrome + 3 H+ → trimethylamine + 2 an oxidized c-type cytochrome + H2O  (cytosol)
   Genes: (EcHS_A1967) or (EcHS_A1968) or (EcHS_A1108)

501. RXN-12876
   L-ascorbate + 2 an oxidized c-type cytochrome → dehydroascorbate + 2 a reduced c-type cytochrome + 2 H+  (cytosol)

502. RXN-12862
   dehydroascorbate + H2O + H+ → dehydroascorbate (bicyclic form)  (cytosol)

503. dehydroascorbate hydrolase
   dehydroascorbate (bicyclic form) → 2,3-didehydro-L-gulonate + H+  (cytosol)

504. tyrosine-protein kinase etk
   ATP + a [protein]-L-tyrosine → a [protein]-L-tyrosine phosphate + H+ + ADP  (cytosol)
   Genes: (EcHS_A2191) or (EcHS_A1090)

505. low molecular weight protein-tyrosine-phosphatase
   a [protein]-L-tyrosine phosphate + H2O → phosphate + a [protein]-L-tyrosine  (cytosol)
   Genes: (EcHS_A1091) or (EcHS_A2192)

506. RXN-16454
   a [protein]-L-tyrosine + 2 dioxygen → topaquinone + hydrogen peroxide + H+  (cytosol)

507. sensor histidine kinase CusS
   ATP + a [protein]-L-histidine → a [protein]-Nπ-phospho-L-histidine + ADP + H+  (cytosol)
   Genes: EcHS_A0617

508. 2,3-bisphosphoglycerate-dependent phosphoglycerate mutase
   a [protein]-L-histidine + 2,3-diphospho-D-glycerate ⇌ a [protein]-Nπ-phospho-L-histidine + 2/3-phospho-D-glycerate  (cytosol)
   Genes: (EcHS_A3824) or (EcHS_A0809)

509. 2,3-bisphosphoglycerate-dependent phosphoglycerate mutase
   a [protein]-Nπ-phospho-L-histidine + 2/3-phospho-D-glycerate ⇌ a [protein]-L-histidine + 2,3-diphospho-D-glycerate  (cytosol)
   Genes: (EcHS_A3824) or (EcHS_A0809)

510. 2,3-bisphosphoglycerate-dependent phosphoglycerate mutase
   a [protein]-Nπ-phospho-L-histidine + 2-phospho-D-glycerate ⇌ a [protein]-L-histidine + 2,3-diphospho-D-glycerate  (cytosol)
   Genes: (EcHS_A3824) or (EcHS_A0809)

511. sensor histidine kinase CpxA
   a [protein]-L-histidine + ATP → a [protein]-Nτ-phospho-L-histidine + ADP + H+  (cytosol)
   Genes: EcHS_A4142

512. phosphohistidine phosphatase SixA
   a [protein]-Nτ-phospho-L-histidine + H2O → a [protein]-L-histidine + phosphate  (cytosol)
   Genes: EcHS_A2491

513. sensor histidine kinase BasS
   a [protein]-L-histidine + ATP → a [protein]-N-phospho-L-histidine + ADP + H+  (cytosol)
   Genes: (EcHS_A4096) or (EcHS_A4635) or (EcHS_A1984) or (EcHS_A4352) or (EcHS_A1684) or (EcHS_A0617) or (EcHS_A1331) or (EcHS_A0742) or (EcHS_A2356) or (EcHS_A0670) or (EcHS_A4237) or (EcHS_A1249) or (EcHS_A2930) or (EcHS_A2220)

514. phosphohistidine phosphatase SixA
   a [protein]-N-phospho-L-histidine + H2O → a [protein]-L-histidine + phosphate  (cytosol)
   Genes: EcHS_A2491

515. phosphohistidine phosphatase SixA
   a [protein]-Nπ-phospho-L-histidine + H2O → a [protein]-L-histidine + phosphate  (cytosol)
   Genes: EcHS_A2491

516. polyribonucleotide nucleotidyltransferase
   a single-stranded RNA + phosphate ⇌ a single-stranded RNA + a nucleoside diphosphate  (cytosol)
   Genes: (EcHS_A3454) or (EcHS_A3356)

517. ribonuclease PH
   a ribonucleic acid + phosphate ⇌ a ribonucleic acid + a nucleoside diphosphate  (cytosol)
   Genes: EcHS_A3852

518. zinc uptake regulation protein
   a nucleoside triphosphate + a ribonucleic acid ⇌ diphosphate + a ribonucleic acid  (cytosol)
   Genes: (EcHS_A4102) or (EcHS_A3489) or (EcHS_A4221) or (EcHS_A4220) or (EcHS_A3723) or (EcHS_A3860) or (EcHS_A4286)

519. poly(A) polymerase
   ATP + a ribonucleic acid → diphosphate + a ribonucleic acid  (cytosol)
   Genes: EcHS_A0146

520. biotin synthase
   2 S-adenosyl-L-methionine + dethiobiotin + a sulfurated + 2 a reduced [2Fe-2S] ferredoxin → an unsulfurated + biotin + 2 5'-deoxyadenosine + 2 L-methionine + 2 an oxidized [2Fe-2S] ferredoxin  (cytosol)
   Genes: EcHS_A0828

521. 3-phenylpropionate dioxygenase ferredoxin--NAD(+) reductase component
   2 an oxidized [2Fe-2S] ferredoxin + NADH → 2 a reduced [2Fe-2S] ferredoxin + NAD+ + H+  (cytosol)
   Genes: EcHS_A2694

522. exodeoxyribonuclease III
   a [DNA]-3'-hydroxyl + H2O → a [DNA]-3'-hydroxyl + a 2'-deoxyribonucleoside 5'-monophosphate  (cytosol)
   Genes: EcHS_A1833

523. serine/threonine protein phosphatase 2
   a [protein] (L-serine/L-threonine) phosphate + H2O → a [protein] Ser/Thr + phosphate  (cytosol)
   Genes: (EcHS_A2872) or (EcHS_A1929)

524. protein serine/threonine kinase RdoA
   a [protein] Ser/Thr + ATP → ADP + a [protein] (L-serine/L-threonine) phosphate + H+  (cytosol)
   Genes: EcHS_A4082

525. alpha-amylase, periplasmic
   H2O + starch → maltose + glucose  (cytosol)
   Genes: (EcHS_A3774) or (EcHS_A2027)

526. 2-acyl-glycerophospho-ethanolamine acyltransferase/acyl-acyl-carrier protein synthetase
   an acyl-[acyl-carrier protein] + a 2-acyl-1-lyso-phosphatidylethanolamine ⇌ a soluble [acyl-carrier protein] + an L-1-phosphatidylethanolamine  (cytosol)
   Genes: EcHS_A2983

527. 2-acyl-glycerophospho-ethanolamine acyltransferase/acyl-acyl-carrier protein synthetase
   tetradecanoate + a soluble [acyl-carrier protein] + ATP → AMP + diphosphate + a myristoyl-[acp]  (cytosol)
   Genes: EcHS_A2983

528. 2-acyl-glycerophospho-ethanolamine acyltransferase/acyl-acyl-carrier protein synthetase
   palmitate + a soluble [acyl-carrier protein] + ATP → a palmitoyl-[acp] + AMP + diphosphate  (cytosol)
   Genes: EcHS_A2983

529. Long-chain-fatty-acid--acyl-carrier protein ligase
   ATP + a soluble [acyl-carrier protein] + a 2,3,4-saturated fatty acid → a 2,3,4-saturated fatty acyl-[acp] + AMP + diphosphate  (cytosol)
   Genes: EcHS_A2983

530. apolipoprotein N-acyltransferase
   an (S-diacyl-sn-glyceryl)-L-cysteinyl-[apolipoprotein] + an L-1-phosphatidylethanolamine → an N-acyl-(S-diacyl-sn-glyceryl)-L-cysteinyl-[lipoprotein] + a 2-acyl-1-lyso-phosphatidylethanolamine + H+  (cytosol)
   Genes: EcHS_A0704

531. alpha-amylase, periplasmic
   a (1→4)-α-D-glucan + H2O → a (1→4)-α-D-glucan  (cytosol)
   Genes: (EcHS_A3774) or (EcHS_A2027)

532. maltodextrin glucosidase
   a (1→4)-α-D-glucan + H2O → a (1→4)-α-D-glucan + D-glucopyranose  (cytosol)
   Genes: EcHS_A0473

533. 1,4-alpha-glucan branching enzyme
   a (1→4)-α-D-glucan → starch  (cytosol)
   Genes: EcHS_A3632

534. alpha-amylase, periplasmic
   starch + H2O → a large-branched glucan  (cytosol)
   Genes: (EcHS_A3774) or (EcHS_A2027)

535. alpha-amylase, periplasmic
   a (1→4)-α-D-glucan + H2O → a (1→4)-α-D-glucan + maltohexaose  (cytosol)
   Genes: (EcHS_A3774) or (EcHS_A2027)

536. chemotaxis protein methyltransferase CheR
   S-adenosyl-L-methionine + a [protein]-α-L-glutamate → S-adenosyl-L-homocysteine + a [protein]-L-glutamate-O5-methyl-ester  (cytosol)
   Genes: EcHS_A1980

537. chemotaxis response regulator protein-glutamate methylesterase CheB
   a [protein]-L-glutamate-O5-methyl-ester + H2O → a [protein]-α-L-glutamate + methanol + H+  (cytosol)
   Genes: EcHS_A1979

538. dephosphorylation of isocitrate dehydrogenase enzyme
   a phosphorylated isocitrate dehydrogenase + H2O → an isocitrate dehydrogenase + phosphate  (cytosol)
   Genes: EcHS_A4251

539. isocitrate dehydrogenase kinase/phosphatase
   an isocitrate dehydrogenase + ATP ⇌ a phosphorylated isocitrate dehydrogenase + ADP  (cytosol)
   Genes: EcHS_A4251

540. hydroxylamine reductase
   H+ + a reduced unknown two electron carrier + hydroxylamine → ammonium + H2O + an oxidized unknown electron carrier  (cytosol)
   Genes: EcHS_A0977

541. D-amino acid dehydrogenase, small subunit
   D-arginine + H2O + an oxidized unknown electron carrier → 5-guanidino-2-oxopentanoate + ammonium + a reduced unknown two electron carrier  (cytosol)
   Genes: EcHS_A1292

542. tRNA-i(6)A37 thiotransferase enzyme MiaB
   S-adenosyl-L-methionine + N6-(3-methylbut-2-en-1-yl)-adenosine37 in tRNA + a sulfurated + a reduced unknown two electron carrier → N6-(3-methylbut-2-en-1-yl)-2-thioadenosine37 in tRNA + an unsulfurated + 5'-deoxyadenosine + L-methionine + an oxidized unknown electron carrier + H+  (cytosol)
   Genes: (EcHS_A0708) or (EcHS_A0770)

543. tRNA-i(6)A37 thiotransferase enzyme MiaB
   S-adenosyl-L-methionine + N6-(3-methylbut-2-en-1-yl)-2-thioadenosine37 in tRNA → N6-(3-methylbut-2-en-1-yl)-2-(methylsulfanyl)adenosine37 in tRNA + S-adenosyl-L-homocysteine + H+  (cytosol)
   Genes: (EcHS_A0708) or (EcHS_A0770)

544. tRNA-i(6)A37 thiotransferase enzyme MiaB
   2 S-adenosyl-L-methionine + N6-(3-methylbut-2-en-1-yl)-adenosine37 in tRNA + a sulfurated + a reduced unknown two electron carrier → N6-(3-methylbut-2-en-1-yl)-2-(methylsulfanyl)adenosine37 in tRNA + S-adenosyl-L-homocysteine + an unsulfurated + 5'-deoxyadenosine + L-methionine + an oxidized unknown electron carrier + 2 H+  (cytosol)
   Genes: (EcHS_A0708) or (EcHS_A0770)

545. cysteine desulfurase
   L-selenocysteine + a reduced unknown two electron carrier → L-alanine + selenide + an oxidized unknown electron carrier + 2 H+  (cytosol)
   Genes: EcHS_A1761

546. RNA 3'-terminal phosphate cyclase
   an [RNA]-3'-ribonucleoside-3'-phosphate + ATP → an [RNA]-3'-ribonucleoside-2',3'-cyclophosphate + diphosphate + AMP  (cytosol)
   Genes: EcHS_A3617

547. RXN-17911
   an [RNA]-3'-ribonucleoside-2',3'-cyclophosphate + H2O → an [RNA]-3'-ribonucleoside-3'-phosphate + H+  (cytosol)

548. RNA 3'-terminal phosphate cyclase
   an [RNA 3'-phosphate cyclase]-Nτ-(5'-adenylyl)-L-histidine + an [RNA]-3'-ribonucleoside-3'-phosphate + H+ → an [RNA]-3'-ribonucleoside-3'-(5'-diphosphoadenosine) + an [RNA 3'-phosphate cyclase]-L-histidine  (cytosol)
   Genes: EcHS_A3617

549. RNA 3'-terminal phosphate cyclase
   ATP + an [RNA 3'-phosphate cyclase]-L-histidine → an [RNA 3'-phosphate cyclase]-Nτ-(5'-adenylyl)-L-histidine + diphosphate  (cytosol)
   Genes: EcHS_A3617

550. RNA 3'-terminal phosphate cyclase
   an [RNA]-3'-ribonucleoside-3'-(5'-diphosphoadenosine) → an [RNA]-3'-ribonucleoside-2',3'-cyclophosphate + AMP + H+  (cytosol)
   Genes: EcHS_A3617

551. deoxycytidine triphosphate deaminase
   H+ + CTP + H2O → UTP + ammonium  (cytosol)
   Genes: EcHS_A2205

552. CTP synthase
   ATP + UTP + ammonium → 2 H+ + ADP + phosphate + CTP  (cytosol)
   Genes: EcHS_A2924

553. phosphatidate cytidylyltransferase
   CTP + a 1-acyl-2-arachidonoyl-sn-glycerol 3-phosphate + H+ → a CDP-1-acyl-2-arachidonoyl-glycerol + diphosphate  (cytosol)
   Genes: (EcHS_A0177) or (EcHS_A1492)

554. anaerobic ribonucleoside-triphosphate reductase
   CTP + a reduced thioredoxin → dCTP + an oxidized thioredoxin + H2O  (cytosol)
   Genes: EcHS_A4492

555. phosphatidate cytidylyltransferase
   CTP + a 2,3,4-saturated 1,2-diacyl-sn-glycerol 3-phosphate + H+ → diphosphate + a CDP-2,3,4-saturated-diacylglycerol  (cytosol)
   Genes: (EcHS_A0177) or (EcHS_A1492)

556. RXN0-7080
   CTP + 2 hydroxyl radical → 5-hydroxy-CTP + H2O  (cytosol)

557. multifunctional CCA protein
   a tRNA precursor + 2 CTP + ATP → a tRNA containing a 3' CCA end + 3 diphosphate  (cytosol)
   Genes: EcHS_A3233

558. anaerobic ribonucleoside-triphosphate reductase
   UTP + a reduced thioredoxin → dUTP + an oxidized thioredoxin + H2O  (cytosol)
   Genes: EcHS_A4492

559. protein-P-II uridylyltransferase
   PIIPROTEIN-CPLX + UTP → CPLX0-8568 + diphosphate  (cytosol)
   Genes: EcHS_A0169

560. protein-P-II uridylyltransferase
   PROTEIN-PII2 + UTP → diphosphate + URIDYLYL-PII2  (cytosol)
   Genes: EcHS_A0169

561. protein-P-II uridylyltransferase
   a PII protein + UTP ⇌ a uridylylated PII protein + diphosphate  (cytosol)
   Genes: EcHS_A0169

562. phosphoglucosamine mutase
   a phosphorylated phosphoglucosamine mutase + D-glucosamine 6-phosphate ⇌ glucosamine 1,6-diphosphate + a phosphoglucosamine mutase  (cytosol)
   Genes: EcHS_A3368

563. phosphoglucosamine mutase
   glucosamine 1,6-diphosphate + a phosphoglucosamine mutase ⇌ α-D-glucosamine 1-phosphate + a phosphorylated phosphoglucosamine mutase  (cytosol)
   Genes: EcHS_A3368

564. lytic murein transglycosylase B
   a mature peptidoglycan(n) (meso-DAP containing) → a mature peptidoglycan(n) (meso-DAP containing) + GlcNAc-1,6-anhMurNAc-L-Ala-γ-D-Glu-DAP-D-Ala  (cytosol)
   Genes: (EcHS_A0215) or (EcHS_A2837) or (EcHS_A2959) or (EcHS_A3124) or (EcHS_A1295)

565. beta-N-acetylhexosaminidase
   chitin + H2O → chitin + N-Acetyl-D-glucosamine  (cytosol)
   Genes: EcHS_A1230

566. 3-mercaptopyruvate sulfurtransferase
   2-oxo-3-sulfanylpropanoate + a [3-mercaptopyruvate sulfurtransferase]-L-cysteine → a [3-mercaptopyruvate sulfurtransferase]-S-sulfanyl-L-cysteine + pyruvate  (cytosol)
   Genes: EcHS_A2672

567. 3-mercaptopyruvate sulfurtransferase
   a [3-mercaptopyruvate sulfurtransferase]-S-sulfanyl-L-cysteine + a reduced thioredoxin → a [3-mercaptopyruvate sulfurtransferase]-L-cysteine + hydrogen sulfide + an oxidized thioredoxin  (cytosol)
   Genes: EcHS_A2672

568. nitric oxide reductase FlRd-NAD(+) reductase
   NADH + 2 an oxidized flavorubredoxin → NAD+ + 2 a reduced flavorubredoxin + H+  (cytosol)
   Genes: EcHS_A2847

569. anaerobic nitric oxide reductase flavorubredoxin
   2 a reduced flavorubredoxin + 2 nitric oxide + 2 H+ → 2 an oxidized flavorubredoxin + nitrous oxide + H2O  (cytosol)
   Genes: EcHS_A2846